A KEGG organism pathway
Organism: Devosia algicola (Prokaryotes > Bacteria > Alphaproteobacteria > Devosia)
Derived from the reference map by orthology, which does not show that the pathway is active here.

## Reaction sequence 1
1. Oxaloacetate + Acetyl-CoA => Citrate. Citrate + CoA <=> Acetyl-CoA + H2O + Oxaloacetate (R00351, EC 2.3.3.1). Catalysed by citrate synthase: PSQ19_14355, PSQ19_14365.
2. Citrate => Isocitrate. Citrate <=> cis-Aconitate + H2O (R01325, EC 4.2.1.3). Catalysed by aconitate hydratase A / 2-methylisocitrate dehydratase: acnA (PSQ19_13205). Then: Isocitrate <=> cis-Aconitate + H2O (R01900, EC 4.2.1.3). Catalysed by aconitate hydratase A / 2-methylisocitrate dehydratase: acnA. Alternatively: Citrate <=> Isocitrate (R01324, EC 4.2.1.3). Catalysed by aconitate hydratase A / 2-methylisocitrate dehydratase: acnA.
3. Isocitrate => 2-Oxoglutarate. Isocitrate + NADP+ <=> Oxalosuccinate + NADPH + H+ (R01899, EC 1.1.1.42). Catalysed by isocitrate dehydrogenase: PSQ19_06650. Then: Oxalosuccinate <=> 2-Oxoglutarate + CO2 (R00268, EC 1.1.1.42). Catalysed by isocitrate dehydrogenase: PSQ19_06650. Alternatively: Isocitrate + NADP+ <=> 2-Oxoglutarate + CO2 + NADPH + H+ (R00267, EC 1.1.1.42). Catalysed by isocitrate dehydrogenase: PSQ19_06650.

## Reaction sequence 2
1. L-Glutamate => N-Acetyl-L-glutamate. Acetyl-CoA + L-Glutamate <=> CoA + N-Acetyl-L-glutamate (R00259, EC 2.3.1.1). Catalysed by glutamate N-acetyltransferase / amino-acid N-acetyltransferase: argJ (PSQ19_11270).
2. N-Acetyl-L-glutamate => N-Acetyl-L-glutamate 5-phosphate. ATP + N-Acetyl-L-glutamate <=> ADP + N-Acetyl-L-glutamate 5-phosphate (R02649, EC 2.7.2.8). Catalysed by acetylglutamate kinase: argB (PSQ19_16970).
3. N-Acetyl-L-glutamate 5-phosphate => N-Acetyl-L-glutamate 5-semialdehyde. N-Acetyl-L-glutamate 5-semialdehyde + Orthophosphate + NADP+ <=> N-Acetyl-L-glutamate 5-phosphate + NADPH + H+ (R03443, EC 1.2.1.38). Catalysed by N-acetyl-gamma-glutamyl-phosphate reductase: argC (PSQ19_13100).
4. N-Acetyl-L-glutamate 5-semialdehyde => N-Acetylornithine. N-Acetylornithine + 2-Oxoglutarate <=> N-Acetyl-L-glutamate 5-semialdehyde + L-Glutamate (R02283, EC 2.6.1.11). Catalysed by acetylornithine/N-succinyldiaminopimelate aminotransferase: PSQ19_16050.
5. N-Acetylornithine => L-Ornithine. N-Acetylornithine + H2O <=> Acetate + L-Ornithine (R00669, EC 3.5.1.16). Catalysed by acetylornithine deacetylase: argE (PSQ19_19050). Alternatively: N-Acetylornithine + L-Glutamate <=> L-Ornithine + N-Acetyl-L-glutamate (R02282, EC 2.3.1.35). Catalysed by glutamate N-acetyltransferase / amino-acid N-acetyltransferase: argJ.

## Reaction sequence 3
1. L-Aspartate => 4-Phospho-L-aspartate. ATP + L-Aspartate <=> ADP + 4-Phospho-L-aspartate (R00480, EC 2.7.2.4). Catalysed by aspartate kinase: PSQ19_11200, PSQ19_18990.
2. 4-Phospho-L-aspartate => L-Aspartate 4-semialdehyde. L-Aspartate 4-semialdehyde + Orthophosphate + NADP+ <=> 4-Phospho-L-aspartate + NADPH + H+ (R02291, EC 1.2.1.11). Catalysed by aspartate-semialdehyde dehydrogenase: PSQ19_13060.
3. L-Aspartate 4-semialdehyde => L-2,4-Diaminobutanoate. L-Glutamate + L-Aspartate 4-semialdehyde <=> 2-Oxoglutarate + L-2,4-Diaminobutanoate (R06977, EC 2.6.1.76). Catalysed by diaminobutyrate-2-oxoglutarate transaminase: ectB (PSQ19_18965).
4. L-2,4-Diaminobutanoate => N(gamma)-Acetyldiaminobutyrate. L-2,4-Diaminobutanoate + Acetyl-CoA <=> N(gamma)-Acetyldiaminobutyrate + CoA (R06978, EC 2.3.1.178). Catalysed by L-2,4-diaminobutyric acid acetyltransferase: ectA (PSQ19_18960).
5. N(gamma)-Acetyldiaminobutyrate => Ectoine. N(gamma)-Acetyldiaminobutyrate <=> H2O + Ectoine (R06979, EC 4.2.1.108). Catalysed by L-ectoine synthase: PSQ19_18970.

## Reaction sequence 4
1. Pyruvate => (S)-2-Acetolactate. (S)-2-Acetolactate + CO2 <=> 2 Pyruvate (R00226, EC 2.2.1.6). Catalysed by acetolactate synthase I/II/III large subunit: PSQ19_07120.
2. (S)-2-Acetolactate <=> 3-Hydroxy-3-methyl-2-oxobutanoic acid (R05071, EC 1.1.1.86). Catalysed by ketol-acid reductoisomerase: ilvC (PSQ19_07080).
3. 3-Hydroxy-3-methyl-2-oxobutanoic acid => (R)-2,3-Dihydroxy-3-methylbutanoate. (R)-2,3-Dihydroxy-3-methylbutanoate + NADP+ <=> 3-Hydroxy-3-methyl-2-oxobutanoic acid + NADPH + H+ (R04440, EC 1.1.1.86). Catalysed by ketol-acid reductoisomerase: ilvC.
  Alternative to steps 2-3: (S)-2-Acetolactate => (R)-2,3-Dihydroxy-3-methylbutanoate. (R)-2,3-Dihydroxy-3-methylbutanoate + NADP+ <=> (S)-2-Acetolactate + NADPH + H+ (R04439, EC 1.1.1.86). Catalysed by ketol-acid reductoisomerase: ilvC.
4. (R)-2,3-Dihydroxy-3-methylbutanoate => 3-Methyl-2-oxobutanoic acid. (R)-2,3-Dihydroxy-3-methylbutanoate <=> 3-Methyl-2-oxobutanoic acid + H2O (R04441, EC 4.2.1.9). Catalysed by dihydroxy-acid dehydratase: ilvD (PSQ19_11220).
5. 3-Methyl-2-oxobutanoic acid <=> L-Valine. L-Valine + 2-Oxoglutarate <=> 3-Methyl-2-oxobutanoic acid + L-Glutamate (R01214, EC 2.6.1.42). Catalysed by branched-chain amino acid aminotransferase: PSQ19_08720, PSQ19_18665.
6. New starting compound: 2-Oxobutanoate => (S)-2-Aceto-2-hydroxybutanoate. Pyruvate + 2-Oxobutanoate <=> (S)-2-Aceto-2-hydroxybutanoate + CO2 (R08648, EC 2.2.1.6). Catalysed by acetolactate synthase I/II/III large subunit: PSQ19_07120.
7. (S)-2-Aceto-2-hydroxybutanoate <=> (R)-3-Hydroxy-3-methyl-2-oxopentanoate (R05069, EC 1.1.1.86). Catalysed by ketol-acid reductoisomerase: ilvC.
8. (R)-3-Hydroxy-3-methyl-2-oxopentanoate => (R)-2,3-Dihydroxy-3-methylpentanoate. (R)-2,3-Dihydroxy-3-methylpentanoate + NADP+ <=> (R)-3-Hydroxy-3-methyl-2-oxopentanoate + NADPH + H+ (R05068, EC 1.1.1.86). Catalysed by ketol-acid reductoisomerase: ilvC.
9. (R)-2,3-Dihydroxy-3-methylpentanoate => (S)-3-Methyl-2-oxopentanoic acid. (R)-2,3-Dihydroxy-3-methylpentanoate <=> (S)-3-Methyl-2-oxopentanoic acid + H2O (R05070, EC 4.2.1.9). Catalysed by dihydroxy-acid dehydratase: ilvD.
10. (S)-3-Methyl-2-oxopentanoic acid <=> L-Isoleucine. L-Isoleucine + 2-Oxoglutarate <=> (S)-3-Methyl-2-oxopentanoic acid + L-Glutamate (R02199, EC 2.6.1.42). Catalysed by branched-chain amino acid aminotransferase: PSQ19_08720, PSQ19_18665.

## Reaction sequence 5 (genes listed for only part of it)
1. 3-Methyl-2-oxobutanoic acid + Acetyl-CoA => alpha-Isopropylmalate. alpha-Isopropylmalate + CoA <=> Acetyl-CoA + 3-Methyl-2-oxobutanoic acid + H2O (R01213, EC 2.3.3.13). Catalysed by 2-isopropylmalate synthase: cimA (PSQ19_00845), PSQ19_07060.
2. alpha-Isopropylmalate => (2R,3S)-3-Isopropylmalate. alpha-Isopropylmalate <=> 2-Isopropylmaleate + H2O (R03968, EC 4.2.1.33). Catalysed by 3-isopropylmalate/(R)-2-methylmalate dehydratase large subunit: leuC (PSQ19_13140); 3-isopropylmalate/(R)-2-methylmalate dehydratase small subunit: leuD (PSQ19_13095). Then: (2R,3S)-3-Isopropylmalate <=> 2-Isopropylmaleate + H2O (R04001, EC 4.2.1.33). Catalysed by 3-isopropylmalate/(R)-2-methylmalate dehydratase large subunit: leuC; 3-isopropylmalate/(R)-2-methylmalate dehydratase small subunit: leuD.
3. (2R,3S)-3-Isopropylmalate => 4-Methyl-2-oxopentanoate. Reaction R04426 then R01652. No gene is listed for this step.

## Further reactions
  (R)-2-Methylmalate => 2-Methylmaleate. (R)-2-Methylmalate <=> 2-Methylmaleate + H2O (R03896, EC 4.2.1.35). Catalysed by 3-isopropylmalate/(R)-2-methylmalate dehydratase large subunit: leuC; 3-isopropylmalate/(R)-2-methylmalate dehydratase small subunit: leuD.
  2-Methylmaleate => D-erythro-3-Methylmalate. 2-Methylmaleate + H2O <=> D-erythro-3-Methylmalate (R03898, EC 4.2.1.35). Catalysed by 3-isopropylmalate/(R)-2-methylmalate dehydratase large subunit: leuC; 3-isopropylmalate/(R)-2-methylmalate dehydratase small subunit: leuD.
  2-Oxoglutarate => Succinyl-CoA. 2-Oxoglutarate + CoA + NAD+ <=> Succinyl-CoA + CO2 + NADH + H+ (R08549, EC 1.2.1.105). Catalysed by 2-oxoglutarate dehydrogenase E1 component: PSQ19_12960; dihydrolipoyl dehydrogenase: lpdA (PSQ19_12940).
  2-Oxoadipate => Glutaryl-CoA. 2-Oxoadipate + CoA + NAD+ <=> Glutaryl-CoA + CO2 + NADH + H+ (R01933, EC 1.2.1.-). Catalysed by dihydrolipoyl dehydrogenase: lpdA.
  Pyruvate => Acetyl-CoA. Pyruvate + CoA + NAD+ <=> Acetyl-CoA + CO2 + NADH + H+ (R00209, EC 1.2.1.104). Catalysed by pyruvate dehydrogenase E1 component subunit alpha: pdhA (PSQ19_04075); dihydrolipoyl dehydrogenase: lpdA.
  3-Methyl-2-oxobutanoic acid => 2-Methylpropanoyl-CoA. 3-Methyl-2-oxobutanoic acid + CoA + NAD+ <=> 2-Methylpropanoyl-CoA + CO2 + NADH + H+ (R01210, EC 1.2.1.25). Catalysed by dihydrolipoyl dehydrogenase: lpdA.
  2-Oxobutanoate <=> (S)-2-Aminobutanoate. (S)-2-Aminobutanoate + 2-Oxoglutarate <=> 2-Oxobutanoate + L-Glutamate (R10991, EC 2.6.1.42). Catalysed by branched-chain amino acid aminotransferase: PSQ19_08720, PSQ19_18665.
  (S)-3-Methyl-2-oxopentanoic acid => (S)-2-Methylbutanoyl-CoA. (S)-3-Methyl-2-oxopentanoic acid + CoA + NAD+ <=> (S)-2-Methylbutanoyl-CoA + CO2 + NADH + H+ (R03171, EC 1.2.1.25). Catalysed by dihydrolipoyl dehydrogenase: lpdA.
  alpha-Isopropylmalate => (2R,3S)-3-Isopropylmalate. (2R,3S)-3-Isopropylmalate <=> alpha-Isopropylmalate (R10170, EC 4.2.1.33). Catalysed by 3-isopropylmalate/(R)-2-methylmalate dehydratase large subunit: leuC; 3-isopropylmalate/(R)-2-methylmalate dehydratase small subunit: leuD.
  4-Methyl-2-oxopentanoate <=> L-Leucine. L-Leucine + 2-Oxoglutarate <=> 4-Methyl-2-oxopentanoate + L-Glutamate (R01090, EC 2.6.1.42). Catalysed by branched-chain amino acid aminotransferase: PSQ19_08720, PSQ19_18665.
  4-Methyl-2-oxopentanoate => 3-Methylbutanoyl-CoA. 4-Methyl-2-oxopentanoate + CoA + NAD+ <=> 3-Methylbutanoyl-CoA + CO2 + NADH + H+ (R01651, EC 1.2.1.25). Catalysed by dihydrolipoyl dehydrogenase: lpdA.
  2-(2'-Methylthio)ethylmalic acid <=> 3-(2'-Methylthio)ethylmalic acid (R08620, EC 4.2.1.170). Catalysed by 3-isopropylmalate/(R)-2-methylmalate dehydratase large subunit: leuC.
  Links 2-Oxo-5-methylthiopentanoic acid and Homomethionine. 2-Oxo-5-methylthiopentanoic acid + L-Amino acid <=> Homomethionine + 2-Oxo acid (R08622, EC 2.6.1.-). Catalysed by branched-chain amino acid aminotransferase: PSQ19_08720, PSQ19_18665.
  2-(3'-Methylthio)propylmalic acid <=> 3-(3'-Methylthio)propylmalic acid (R08624, EC 4.2.1.170). Catalysed by 3-isopropylmalate/(R)-2-methylmalate dehydratase large subunit: leuC.
  Links 2-Oxo-6-methylthiohexanoic acid and Dihomomethionine. 2-Oxo-6-methylthiohexanoic acid + L-Amino acid <=> Dihomomethionine + 2-Oxo acid (R08626, EC 2.6.1.-). Catalysed by branched-chain amino acid aminotransferase: PSQ19_08720, PSQ19_18665.
  2-(4'-Methylthio)butylmalic acid <=> 3-(4'-Methylthio)butylmalic acid (R08628, EC 4.2.1.170). Catalysed by 3-isopropylmalate/(R)-2-methylmalate dehydratase large subunit: leuC.
  2-(5'-Methylthio)pentylmalic acid <=> 3-(5'-Methylthio)pentylmalic acid (R08634, EC 4.2.1.170). Catalysed by 3-isopropylmalate/(R)-2-methylmalate dehydratase large subunit: leuC.
  2-(6'-Methylthio)hexylmalic acid <=> 3-(6'-Methylthio)hexylmalic acid (R08641, EC 4.2.1.170). Catalysed by 3-isopropylmalate/(R)-2-methylmalate dehydratase large subunit: leuC.
  2-(7'-Methylthio)heptylmalic acid <=> 3-(7'-Methylthio)heptylmalic acid (R08645, EC 4.2.1.170). Catalysed by 3-isopropylmalate/(R)-2-methylmalate dehydratase large subunit: leuC.

Name of this pathway: 2-Oxocarboxylic acid metabolism - Devosia algicola
KEGG pathway dag01210
Class: Pathway map

## Modules complete in this genome
  Ornithine biosynthesis, glutamate => ornithine (M00028)
  Ectoine biosynthesis, aspartate => ectoine (M00033)
  Citrate cycle, first carbon oxidation, oxaloacetate => 2-oxoglutarate (M00010)
